Metabolic pathways - Bordetella petrii (part 7 of 9)
KEGG pathway bpt01100
Organism: Bordetella petrii (Prokaryotes > Bacteria > Betaproteobacteria > Bordetella)
Genes are placed on KEGG's reference pathway by orthology. The organism may not use every step.

Further reactions
2-Oxoglutarate <=> L-Glutamate. 2 L-Glutamate + NADP+ <=> L-Glutamine + 2-Oxoglutarate + NADPH + H+ (R00114, EC 1.4.1.13). Catalysed by glutamate synthase (NADPH) large chain: gltB; glutamate synthase (NADPH) small chain: gltD.
L-Glutamate <=> (S)-1-Pyrroline-5-carboxylate. (S)-1-Pyrroline-5-carboxylate + NAD+ + 2 H2O <=> L-Glutamate + NADH + H+ (R00707, EC 1.2.1.88). Catalysed by RHH-type transcriptional regulator, proline utilization regulon repressor / proline dehydrogenase / delta 1-pyrroline-5-carboxylate dehydrogenase: putA.
2-Oxoglutarate <=> L-Glutamate. L-Glutamate + NAD+ + H2O <=> 2-Oxoglutarate + Ammonia + NADH + H+ (R00243, EC 1.4.1.3). Catalysed by glutamate dehydrogenase (NAD(P)+): gdhA2.
2-Hydroxy-3-oxopropanoate <=> 2-Dehydro-3-deoxy-D-glucarate. 2-Hydroxy-3-oxopropanoate + Pyruvate <=> 2-Dehydro-3-deoxy-D-glucarate (R03277, EC 4.1.2.20). Catalysed by 2-dehydro-3-deoxyglucarate aldolase: Bpet2678.
Glyoxylate <=> Glycolate. Glycolate + NADP+ <=> Glyoxylate + NADPH + H+ (R00465, EC 1.1.1.79). Catalysed by glyoxylate/hydroxypyruvate reductase: ycdW1, ycdW2.
(4R)-4-Hydroxy-2-oxoglutarate <=> L-erythro-4-Hydroxyglutamate. L-erythro-4-Hydroxyglutamate + 2-Oxoglutarate <=> (4R)-4-Hydroxy-2-oxoglutarate + L-Glutamate (R05052, EC 2.6.1.1). Catalysed by aspartate aminotransferase: Bpet3801, aspC.
L-erythro-4-Hydroxyglutamate <=> L-1-Pyrroline-3-hydroxy-5-carboxylate. L-1-Pyrroline-3-hydroxy-5-carboxylate + NAD+ + 2 H2O <=> L-erythro-4-Hydroxyglutamate + NADH + H+ (R04444, EC 1.2.1.88). Catalysed by RHH-type transcriptional regulator, proline utilization regulon repressor / proline dehydrogenase / delta 1-pyrroline-5-carboxylate dehydrogenase: putA.
L-erythro-4-Hydroxyglutamate <=> L-1-Pyrroline-3-hydroxy-5-carboxylate. L-1-Pyrroline-3-hydroxy-5-carboxylate + NADP+ + 2 H2O <=> L-erythro-4-Hydroxyglutamate + NADPH + H+ (R04445, EC 1.2.1.88). Catalysed by RHH-type transcriptional regulator, proline utilization regulon repressor / proline dehydrogenase / delta 1-pyrroline-5-carboxylate dehydrogenase: putA.
L-erythro-4-Hydroxyglutamate <=> L-4-Hydroxyglutamate semialdehyde. L-erythro-4-Hydroxyglutamate + NADH + H+ <=> L-4-Hydroxyglutamate semialdehyde + NAD+ + H2O (R05051, EC 1.2.1.88). Catalysed by RHH-type transcriptional regulator, proline utilization regulon repressor / proline dehydrogenase / delta 1-pyrroline-5-carboxylate dehydrogenase: putA.
(4R)-4-Hydroxy-2-oxoglutarate <=> L-erythro-4-Hydroxyglutamate. D-Aspartate + (4R)-4-Hydroxy-2-oxoglutarate <=> Oxaloacetate + L-erythro-4-Hydroxyglutamate (R05053, EC 2.6.1.21). Catalysed by D-alanine transaminase: Bpet4806.
Glyoxylate <=> Glycolate. Glycolate + Acceptor <=> Glyoxylate + Reduced acceptor (R00476, EC 1.1.99.14). Catalysed by glycolate dehydrogenase FAD-linked subunit: glcD; glycolate dehydrogenase FAD-binding subunit: glcE; glycolate dehydrogenase iron-sulfur subunit: glcF.
L-Serine + Glyoxylate <=> Glycine + Hydroxypyruvate. L-Serine + Pyruvate <=> Hydroxypyruvate + L-Alanine (R00585, EC 2.6.1.51). Catalysed by alanine-glyoxylate transaminase / serine-glyoxylate transaminase / serine-pyruvate transaminase: Bpet4350.
Pyridoxine <=> Pyridoxine phosphate. ATP + Pyridoxine <=> ADP + Pyridoxine phosphate (R01909, EC 2.7.1.35). Catalysed by pyridoxine kinase: pdxK (Bpet2897).
Glycine <=> L-Threonine. L-Threonine <=> Glycine + Acetaldehyde (R00751, EC 4.1.2.48). Catalysed by threonine aldolase: ltaE (Bpet1784), Bpet2199.
D-Threonine <=> Glycine. D-Threonine <=> Glycine + Acetaldehyde (R08195, EC 4.1.2.42). Catalysed by D-threonine aldolase: Bpet0041.
Ammonia <=> Hydroxylamine. Ammonia + NAD+ + H2O <=> Hydroxylamine + NADH + H+ (R00143, EC 1.7.99.1). Catalysed by nitrite reductase (NO-forming) / hydroxylamine reductase: nirS.
L-Aspartate <=> D-Aspartate (R00491, EC 5.1.1.13). Catalysed by aspartate racemase: Bpet2326.
Pyruvate <=> (S)-Lactate. (S)-Lactate + 2 Ferricytochrome c <=> Pyruvate + 2 Ferrocytochrome c + 2 H+ (R00196, EC 1.1.2.3). Catalysed by L-lactate dehydrogenase (cytochrome): Bpet0014, Bpet0279.
Acetate <=> Acetyl-CoA. ATP + Acetate + CoA <=> ADP + Acetyl-CoA + Orthophosphate (R00229, EC 6.2.1.13). Catalysed by acetate---CoA ligase (ADP-forming): Bpet0050, Bpet1210, Bpet1215, Bpet2987, Bpet3283, Bpet3788, Bpet4718.
Acetate <=> Acetyl adenylate. ATP + Acetate <=> Diphosphate + Acetyl adenylate (R00316, EC 6.2.1.1). Catalysed by acetyl-CoA synthetase: Bpet1782, Bpet1807.
Acetyl adenylate <=> Acetyl-CoA. Acetyl adenylate + CoA <=> AMP + Acetyl-CoA (R00236, EC 6.2.1.1). Catalysed by acetyl-CoA synthetase: Bpet1782, Bpet1807.
Acetaldehyde <=> Acetate. Acetaldehyde + NAD+ + H2O <=> Acetate + NADH + H+ (R00710, EC 1.2.1.3). Catalysed by aldehyde dehydrogenase (NAD+): Bpet0032; alcohol / (R,R)-butanediol / aldehyde dehydrogenase: adh (Bpet2637).
Pyruvate <=> (R)-Lactate. (R)-Lactate + 2 Ferricytochrome c <=> Pyruvate + 2 Ferrocytochrome c + 2 H+ (R00197, EC 1.1.2.4). Catalysed by D-lactate dehydrogenase (cytochrome): Bpet2737.
Acetyl phosphate <=> Acetate. Acetyl phosphate + H2O <=> Acetate + Orthophosphate (R00317, EC 3.6.1.7). Catalysed by acylphosphatase: Bpet0013.
Pyruvate <=> Acetyl-CoA. Pyruvate + CoA + NAD+ <=> Acetyl-CoA + CO2 + NADH + H+ (R00209, EC 1.2.1.104). Catalysed by pyruvate dehydrogenase E1 component: aceE1 (Bpet1829), aceE2 (Bpet3019); dihydrolipoyl dehydrogenase: Bpet1515, odhL, pdhD, Bpet3017, Bpet3508; pyruvate dehydrogenase E2 component (dihydrolipoyllysine-residue acetyltransferase): aceF (Bpet3018).
Pyruvate <=> L-Cysteine. L-Cysteine + H2O <=> Hydrogen sulfide + Pyruvate + Ammonia (R00782, EC 4.4.1.13). Catalysed by cysteine-S-conjugate beta-lyase: metC1, metC2, metC3.
L-Cystine <=> Thiocysteine. L-Cystine + H2O <=> Pyruvate + Ammonia + Thiocysteine (R02408, EC 4.4.1.13). Catalysed by cysteine-S-conjugate beta-lyase: metC1, metC2, metC3.
L-Cysteate <=> 3-Sulfopyruvate. L-Cysteate + 2-Oxoglutarate <=> 3-Sulfopyruvate + L-Glutamate (R02433, EC 2.6.1.1). Catalysed by aspartate aminotransferase: Bpet3801, aspC.
Pyruvate <=> D-Alanine. D-Alanine + 2-Oxoglutarate <=> Pyruvate + D-Glutamate (R01148, EC 2.6.1.21). Catalysed by D-alanine transaminase: Bpet4806.
D-Alanine <=> D-Alanyl-D-alanine. ATP + 2 D-Alanine <=> ADP + Orthophosphate + D-Alanyl-D-alanine (R01150, EC 6.3.2.4). Catalysed by D-alanine-D-alanine ligase: ddlB (Bpet0699).
Pyruvate <=> D-Alanine. D-Amino acid + Pyruvate <=> 2-Oxo acid + D-Alanine (R01344, EC 2.6.1.21). Catalysed by D-alanine transaminase: Bpet4806.
Pyruvate <=> Mercaptopyruvate. Mercaptopyruvate + Thioredoxin <=> Hydrogen sulfide + Pyruvate + Thioredoxin disulfide (R03105, EC 2.8.1.2). Catalysed by thiosulfate/3-mercaptopyruvate sulfurtransferase: Bpet2892, Bpet3067.
Pyruvate <=> Acetate. Pyruvate + Ubiquinone + H2O <=> Acetate + Ubiquinol + CO2 (R03145, EC 1.2.5.1). Catalysed by pyruvate dehydrogenase (quinone): Bpet2376.
3-Sulfinylpyruvate <=> 3-Sulfino-L-alanine. 3-Sulfino-L-alanine + 2-Oxoglutarate <=> 3-Sulfinylpyruvate + L-Glutamate (R02619, EC 2.6.1.1). Catalysed by aspartate aminotransferase: Bpet3801, aspC.
L-Cysteine + [Enzyme]-cysteine <=> [Enzyme]-S-sulfanylcysteine. [Enzyme]-cysteine + L-Cysteine <=> [Enzyme]-S-sulfanylcysteine + L-Alanine (R07460, EC 2.8.1.7). Catalysed by cysteine desulfurase: iscS (Bpet2777).
Mercaptopyruvate <=> L-Cysteine. L-Cysteine + 2-Oxoglutarate <=> Mercaptopyruvate + Glutamate (R00896, EC 2.6.1.1). Catalysed by aspartate aminotransferase: Bpet3801, aspC.
Phosphoenolpyruvate <=> Pyruvate. Nucleoside triphosphate + Pyruvate <=> NDP + Phosphoenolpyruvate (R02320, EC 2.7.1.40). Catalysed by pyruvate kinase: pykA.
Oxaloacetate <=> L-Aspartate. L-Aspartate + H2O + Oxygen <=> Oxaloacetate + Ammonia + Hydrogen peroxide (R00357, EC 1.4.3.16). Catalysed by L-aspartate oxidase: nadB.
2-Oxoglutarate <=> Succinyl-CoA. 2-Oxoglutarate + CoA + NAD+ <=> Succinyl-CoA + CO2 + NADH + H+ (R08549, EC 1.2.1.105). Catalysed by 2-oxoglutarate dehydrogenase E1 component: odhA; dihydrolipoyl dehydrogenase: Bpet1515, odhL, pdhD, Bpet3017, Bpet3508; 2-oxoglutarate dehydrogenase E2 component (dihydrolipoamide succinyltransferase): odhB.
(3S)-Citramalyl-CoA <=> Itaconyl-CoA. (3S)-Citramalyl-CoA <=> Itaconyl-CoA + H2O (R02491, EC 4.2.1.56). Catalysed by itaconyl-CoA hydratase: Bpet0844; itaconyl-CoA hydratase / mesaconyl-C4 CoA hydratase: Bpet0818.
(3S)-Citramalyl-CoA <=> (S)-2-Methylmalate. Succinyl-CoA + (S)-2-Methylmalate <=> Succinate + (3S)-Citramalyl-CoA (R03154, EC 2.8.3.22). Catalysed by itaconate CoA-transferase: Bpet0819, Bpet4777.
Succinate semialdehyde <=> 2,4-Dihydroxyhept-2-enedioate. Succinate semialdehyde + Pyruvate <=> 2,4-Dihydroxyhept-2-enedioate (R01647, EC 4.1.2.52). Catalysed by 4-hydroxy-2-oxoheptanedioate aldolase: Bpet2635.
2-Hydroxy-2,4-pentadienoate <=> 2-Hydroxy-6-oxonona-2,4-diene-1,9-dioate. 2-Hydroxy-2,4-pentadienoate + Succinate <=> 2-Hydroxy-6-oxonona-2,4-diene-1,9-dioate + H2O (R02603, EC 3.7.1.14). Catalysed by 2-hydroxy-6-oxonona-2,4-dienedioate hydrolase: Bpet1576.
2-Hydroxy-2,4-pentadienoate <=> 2-Hydroxy-6-keto-2,4-heptadienoate. 2-Hydroxy-2,4-pentadienoate + Acetate <=> 2-Hydroxy-6-keto-2,4-heptadienoate + H2O (R05138, EC 3.7.1.25). Catalysed by 2-hydroxy-6-oxohepta-2,4-dienoate hydrolase: Bpet3737.
3-Vinylcatechol <=> Styrene-cis-2,3-dihydrodiol. Styrene-cis-2,3-dihydrodiol + NAD+ <=> 3-Vinylcatechol + NADH + H+ (R05354, EC 1.3.1.19). Catalysed by cis-1,2-dihydrobenzene-1,2-diol/chlorobenzene dihydrodiol dehydrogenase: hcaB.
2-Methylpropanoyl-CoA <=> 2-Methylprop-2-enoyl-CoA. 2-Methylpropanoyl-CoA + Acceptor <=> 2-Methylprop-2-enoyl-CoA + Reduced acceptor (R02661, EC 1.3.8.7). Catalysed by acyl-CoA dehydrogenase: acd1, acd4, acd7, acd10, acd11, acd12, Bpet3291.
2-Methylprop-2-enoyl-CoA <=> (S)-3-Hydroxyisobutyryl-CoA. 2-Methylprop-2-enoyl-CoA + H2O <=> (S)-3-Hydroxyisobutyryl-CoA (R04224, EC 4.2.1.17). Catalysed by enoyl-CoA hydratase: Bpet0333; 3-hydroxyacyl-CoA dehydrogenase / enoyl-CoA hydratase / 3-hydroxybutyryl-CoA epimerase: fadB2.
(S)-3-Hydroxyisobutyrate <=> (S)-Methylmalonate semialdehyde. (S)-3-Hydroxyisobutyrate + NAD+ <=> (S)-Methylmalonate semialdehyde + NADH + H+ (R05066, EC 1.1.1.31). Catalysed by 3-hydroxyisobutyrate dehydrogenase: Bpet0669, Bpet1170, Bpet1194, Bpet1659, mmsB (Bpet2509).
(S)-Methylmalonate semialdehyde <=> Propanoyl-CoA. (S)-Methylmalonate semialdehyde + CoA + NAD+ <=> Propanoyl-CoA + CO2 + NADH + H+ (R00935, EC 1.2.1.27). Catalysed by malonate-semialdehyde dehydrogenase (acetylating) / methylmalonate-semialdehyde dehydrogenase: mmsA1, mmsA2.
(S)-Methylmalonate semialdehyde <=> Methylmalonate. (S)-Methylmalonate semialdehyde + NAD+ + H2O <=> Methylmalonate + NADH + H+ (R03869, EC 1.2.1.3). Catalysed by aldehyde dehydrogenase (NAD+): Bpet0032.
(S)-Methylmalonate semialdehyde <=> L-3-Aminoisobutanoate. L-Alanine + (S)-Methylmalonate semialdehyde <=> Pyruvate + L-3-Aminoisobutanoate (R04187, EC 2.6.1.18). Catalysed by beta-alanine--pyruvate transaminase: Bpet4037.
(S)-Methylmalonate semialdehyde <=> L-3-Aminoisobutanoate. L-3-Aminoisobutanoate + 2-Oxoglutarate <=> (S)-Methylmalonate semialdehyde + L-Glutamate (R04188, EC 2.6.1.22). Catalysed by 4-aminobutyrate aminotransferase / (S)-3-amino-2-methylpropionate transaminase / 5-aminovalerate transaminase: goaG1.
2-Methylpropanoyl-CoA <=> [Dihydrolipoyllysine-residue (2-methylpropanoyl)transferase] S-(2-methylpropanoyl)dihydrolipoyllysine. 2-Methylpropanoyl-CoA + Enzyme N6-(dihydrolipoyl)lysine <=> CoA + [Dihydrolipoyllysine-residue (2-methylpropanoyl)transferase] S-(2-methylpropanoyl)dihydrolipoyllysine (R02662, EC 2.3.1.168). Catalysed by 2-oxoisovalerate dehydrogenase E2 component (dihydrolipoyl transacylase): bkdB.
D-Phenylalanine <=> Phenylpyruvate. D-Phenylalanine + H2O + Quinone <=> Phenylpyruvate + Ammonia + Hydroquinone (R01374, EC 1.4.5.1). Catalysed by D-amino-acid dehydrogenase: Bpet0709, Bpet1992, Bpet2578, Bpet2614.
Phenylpyruvate <=> 2-Hydroxyphenylacetate. Phenylpyruvate + Oxygen <=> 2-Hydroxyphenylacetate + CO2 (R01372, EC 1.13.11.27). Catalysed by 4-hydroxyphenylpyruvate dioxygenase: bllY.
D-Phenylalanine <=> Phenylpyruvate. D-Phenylalanine + 2-Oxoglutarate <=> Phenylpyruvate + D-Glutamate (R01582, EC 2.6.1.21). Catalysed by D-alanine transaminase: Bpet4806.
2-Phenylacetamide <=> Phenylacetic acid. 2-Phenylacetamide + H2O <=> Phenylacetic acid + Ammonia (R02540, EC 3.5.1.4). Catalysed by amidase: Bpet0288, Bpet3846.
2,5-Dihydroxybenzoate <=> Maleylpyruvate. 2,5-Dihydroxybenzoate + Oxygen <=> Maleylpyruvate (R02656, EC 1.13.11.4). Catalysed by gentisate 1,2-dioxygenase: Bpet0517, Bpet1430.
3-Fumarylpyruvate <=> Fumarate + Pyruvate. 3-Fumarylpyruvate + H2O <=> Fumarate + Pyruvate (R01085, EC 3.7.1.20). Catalysed by fumarylpyruvate hydrolase: Bpet0516, Bpet2070.
Itaconate <=> Itaconyl-CoA. ATP + Itaconate + CoA <=> ADP + Orthophosphate + Itaconyl-CoA (R02404, EC 6.2.1.5). Catalysed by succinyl-CoA synthetase alpha subunit: sucD; succinyl-CoA synthetase beta subunit: sucC.
Itaconate <=> Itaconyl-CoA. Succinyl-CoA + Itaconate <=> Succinate + Itaconyl-CoA (R02407, EC 2.8.3.-). Catalysed by itaconate CoA-transferase: Bpet0819, Bpet4777.
GTP <=> Guanosine 3'-diphosphate 5'-triphosphate. ATP + GTP <=> AMP + Guanosine 3'-diphosphate 5'-triphosphate (R00429, EC 2.7.6.5). Catalysed by GTP pyrophosphokinase: relA (Bpet1735); GTP diphosphokinase / guanosine-3',5'-bis(diphosphate) 3'-diphosphatase: spoT (Bpet2246).
Guanosine 3'-diphosphate 5'-triphosphate <=> Guanosine 3',5'-bis(diphosphate). Guanosine 3'-diphosphate 5'-triphosphate + H2O <=> Guanosine 3',5'-bis(diphosphate) + Orthophosphate (R03409, EC 3.6.1.11, 3.6.1.40). Catalysed by exopolyphosphatase / guanosine-5'-triphosphate,3'-diphosphate pyrophosphatase: ppx (Bpet3527).
Guanosine 3',5'-bis(diphosphate) <=> GDP. Guanosine 3',5'-bis(diphosphate) + H2O <=> GDP + Diphosphate (R00336, EC 3.1.7.2). Catalysed by GTP diphosphokinase / guanosine-3',5'-bis(diphosphate) 3'-diphosphatase: spoT.
GDP <=> GTP. GTP + Pyruvate <=> GDP + Phosphoenolpyruvate (R00430, EC 2.7.1.40). Catalysed by pyruvate kinase: pykA.
Xanthosine 5'-phosphate <=> Xanthosine. Xanthosine 5'-phosphate + H2O <=> Xanthosine + Orthophosphate (R02719, EC 3.1.3.5). Catalysed by 5'-nucleotidase: Bpet4512; 5'/3'-nucleotidase: surE.
dGTP <=> dGMP. dGTP + H2O <=> dGMP + Diphosphate (R01855, EC 3.6.1.-). Catalysed by XTP/dITP diphosphohydrolase: Bpet2272.
dGTP <=> Deoxyguanosine. dGTP + H2O <=> Deoxyguanosine + Triphosphate (R01856, EC 3.1.5.1). Catalysed by dGTPase: dgt (Bpet4909).
Deoxyguanosine <=> dGMP. dGMP + H2O <=> Deoxyguanosine + Orthophosphate (R01968, EC 3.1.3.5). Catalysed by 5'-nucleotidase: Bpet4512; 5'/3'-nucleotidase: surE.
GTP <=> dGTP. GTP + Formate <=> dGTP + CO2 + H2O (R11633, EC 1.1.98.6). Catalysed by ribonucleoside-triphosphate reductase (formate): nrdD (Bpet3088).
Dihydrofolate <=> Folate. Dihydrofolate + NAD+ <=> Folate + NADH + H+ (R02235, EC 1.5.1.3). Catalysed by dihydrofolate reductase: folA.
Folate <=> Tetrahydrofolate. Tetrahydrofolate + 2 NAD+ <=> Folate + 2 NADH + 2 H+ (R00937, EC 1.5.1.3). Catalysed by dihydrofolate reductase: folA.
Tetrahydrofolate <=> 10-Formyltetrahydrofolate. 10-Formyltetrahydrofolate + H2O <=> Formate + Tetrahydrofolate (R00944, EC 3.5.1.10). Catalysed by formyltetrahydrofolate deformylase: purU (Bpet0857).
Folinic acid <=> 5,10-Methenyltetrahydrofolate. ATP + Folinic acid + H+ <=> ADP + Orthophosphate + 5,10-Methenyltetrahydrofolate (R02301, EC 6.3.3.2). Catalysed by 5-formyltetrahydrofolate cyclo-ligase: Bpet4756.
Tetrahydrofolate <=> 10-Formyltetrahydrofolate. L-Methionyl-tRNA + 10-Formyltetrahydrofolate <=> Tetrahydrofolate + N-Formylmethionyl-tRNA (R03940, EC 2.1.2.9). Catalysed by methionyl-tRNA formyltransferase: fmt (Bpet4726).
Tetrahydrofolate <=> 5,10-Methenyltetrahydrofolate. 5'-Phosphoribosylglycinamide + 5,10-Methenyltetrahydrofolate + H2O <=> 5'-Phosphoribosyl-N-formylglycinamide + Tetrahydrofolate (R04326, EC 2.1.2.2). Catalysed by phosphoribosylglycinamide formyltransferase 1: Bpet2812.
Folate <=> Tetrahydrofolate. Tetrahydrofolate + 2 NADP+ <=> Folate + 2 NADPH + 2 H+ (R00940, EC 1.5.1.3). Catalysed by dihydrofolate reductase: folA.
Dihydrofolate <=> Folate. Dihydrofolate + NADP+ <=> Folate + NADPH + H+ (R02236, EC 1.5.1.3). Catalysed by dihydrofolate reductase: folA.
L-Methionine <=> Methanethiol. O-Acetyl-L-homoserine + Methanethiol <=> L-Methionine + Acetate (R00651, EC 2.5.1.49). Catalysed by O-acetylhomoserine (thiol)-lyase: metY (Bpet2705).
Thiosulfate <=> Sulfite. Thiosulfate + Cyanide ion <=> Sulfite + Thiocyanate (R01931, EC 2.8.1.1). Catalysed by thiosulfate/3-mercaptopyruvate sulfurtransferase: Bpet2892, Bpet3067.
P1,P4-Bis(5'-adenosyl)tetraphosphate <=> ADP. P1,P4-Bis(5'-adenosyl)tetraphosphate + H2O <=> 2 ADP (R00125, EC 3.6.1.41). Catalysed by bis(5'-nucleosyl)-tetraphosphatase (symmetrical): apaH (Bpet0564).
AMP <=> Adenine. AMP + H2O <=> Adenine + D-Ribose 5-phosphate (R00182, EC 3.2.2.4). Catalysed by AMP nucleosidase: amn (Bpet2253).
AMP <=> Adenosine. ATP + Adenosine <=> ADP + AMP (R00185, EC 2.7.1.20). Catalysed by adenosine kinase: Bpet0578.
Adenosine <=> Adenine. Adenosine + Orthophosphate <=> Adenine + alpha-D-Ribose 1-phosphate (R01561, EC 2.4.2.1). Catalysed by purine-nucleoside/S-methyl-5'-thioadenosine phosphorylase / adenosine deaminase: Bpet1848.
AMP <=> Adenine. AMP + Diphosphate <=> Adenine + 5-Phospho-alpha-D-ribose 1-diphosphate (R00190, EC 2.4.2.7). Catalysed by adenine phosphoribosyltransferase: apt (Bpet0461).
3',5'-Cyclic AMP <=> AMP. 3',5'-Cyclic AMP + H2O <=> AMP (R00191, EC 3.1.4.53). Catalysed by 3',5'-cyclic-AMP phosphodiesterase: Bpet0076, Bpet0160.
dATP <=> dADP. dATP + Pyruvate <=> dADP + Phosphoenolpyruvate (R01138, EC 2.7.1.40). Catalysed by pyruvate kinase: pykA.
dADP <=> dAMP. ATP + dAMP <=> ADP + dADP (R01547, EC 2.7.4.3). Catalysed by adenylate kinase: adk.
dAMP <=> Deoxyadenosine. dAMP + H2O <=> Deoxyadenosine + Orthophosphate (R02088, EC 3.1.3.5). Catalysed by 5'-nucleotidase: Bpet4512; 5'/3'-nucleotidase: surE.
ATP <=> dATP. ATP + Formate <=> dATP + CO2 + H2O (R11634, EC 1.1.98.6). Catalysed by ribonucleoside-triphosphate reductase (formate): nrdD.
Sulfite <=> Sulfate. Sulfite + Oxygen + H2O <=> Sulfate + Hydrogen peroxide (R00533, EC 1.8.3.1). Catalysed by sulfite oxidase: Bpet3232.
Methanesulfonic acid <=> Sulfite. Methanesulfonic acid + Reduced FMN + Oxygen <=> FMN + Sulfite + H2O + Formaldehyde (R10206, EC 1.14.14.34, 1.14.14.5). Catalysed by FMN reductase: Bpet2400; alkanesulfonate monooxygenase: ssuD (Bpet2402).
L-Methionine <=> L-Methionine S-oxide. L-Methionine + Thioredoxin disulfide + H2O <=> L-Methionine S-oxide + Thioredoxin (R02025, EC 1.8.4.14). Catalysed by L-methionine (R)-S-oxide reductase: Bpet4859.
Cob(I)yrinate a,c diamide <=> Adenosyl cobyrinate a,c diamide. Cob(I)yrinate a,c diamide + ATP <=> Adenosyl cobyrinate a,c diamide + Triphosphate (R05220, EC 2.5.1.17). Catalysed by cob(I)alamin adenosyltransferase: Bpet4799.
1-(5'-Phosphoribosyl)-5-amino-4-imidazolecarboxamide <=> 5-Amino-4-imidazolecarboxyamide. 1-(5'-Phosphoribosyl)-5-amino-4-imidazolecarboxamide + Diphosphate <=> 5-Amino-4-imidazolecarboxyamide + 5-Phospho-alpha-D-ribose 1-diphosphate (R04378, EC 2.4.2.7). Catalysed by adenine phosphoribosyltransferase: apt.
Hypoxanthine <=> Adenine. Adenine + H2O <=> Hypoxanthine + Ammonia (R01244, EC 3.5.4.2). Catalysed by adenine deaminase: add (Bpet3978).
Dimethylallyl diphosphate <=> tRNA containing 6-isopentenyladenosine. Dimethylallyl diphosphate + tRNA adenine <=> Diphosphate + tRNA containing 6-isopentenyladenosine (R01122, EC 2.5.1.75). Catalysed by tRNA dimethylallyltransferase: miaA (Bpet0826).
3-Methyl-2-oxobutanoic acid <=> [Dihydrolipoyllysine-residue (2-methylpropanoyl)transferase] S-(2-methylpropanoyl)dihydrolipoyllysine. 3-Methyl-2-oxobutanoic acid + Enzyme N6-(lipoyl)lysine <=> [Dihydrolipoyllysine-residue (2-methylpropanoyl)transferase] S-(2-methylpropanoyl)dihydrolipoyllysine + CO2 (R01701, EC 1.2.4.4). Catalysed by 2-oxoisovalerate dehydrogenase E1 component subunit alpha: bkdA1; 2-oxoisovalerate dehydrogenase E1 component subunit beta: bkdA2.
2-Oxobutanoate <=> 2-(alpha-Hydroxypropyl)thiamine diphosphate. 2-Oxobutanoate + Thiamin diphosphate <=> 2-(alpha-Hydroxypropyl)thiamine diphosphate + CO2 (R10996, EC 1.2.4.4). Catalysed by 2-oxoisovalerate dehydrogenase E1 component subunit alpha: bkdA1; 2-oxoisovalerate dehydrogenase E1 component subunit beta: bkdA2.
2-(alpha-Hydroxypropyl)thiamine diphosphate <=> Enzyme N6-(S-propyldihydrolipoyl)lysine. 2-(alpha-Hydroxypropyl)thiamine diphosphate + Enzyme N6-(lipoyl)lysine <=> Enzyme N6-(S-propyldihydrolipoyl)lysine + Thiamin diphosphate (R10997, EC 1.2.4.4). Catalysed by 2-oxoisovalerate dehydrogenase E1 component subunit alpha: bkdA1; 2-oxoisovalerate dehydrogenase E1 component subunit beta: bkdA2.
(S)-3-Methyl-2-oxopentanoic acid <=> [Dihydrolipoyllysine-residue (2-methylpropanoyl)transferase] S-(2-methylbutanoyl)dihydrolipoyllysine. (S)-3-Methyl-2-oxopentanoic acid + Enzyme N6-(lipoyl)lysine <=> [Dihydrolipoyllysine-residue (2-methylpropanoyl)transferase] S-(2-methylbutanoyl)dihydrolipoyllysine + CO2 (R04225, EC 1.2.4.4). Catalysed by 2-oxoisovalerate dehydrogenase E1 component subunit alpha: bkdA1; 2-oxoisovalerate dehydrogenase E1 component subunit beta: bkdA2.
(S)-2-Methylbutanoyl-CoA <=> [Dihydrolipoyllysine-residue (2-methylpropanoyl)transferase] S-(2-methylbutanoyl)dihydrolipoyllysine. (S)-2-Methylbutanoyl-CoA + Enzyme N6-(dihydrolipoyl)lysine <=> CoA + [Dihydrolipoyllysine-residue (2-methylpropanoyl)transferase] S-(2-methylbutanoyl)dihydrolipoyllysine (R03174, EC 2.3.1.168). Catalysed by 2-oxoisovalerate dehydrogenase E2 component (dihydrolipoyl transacylase): bkdB.
D-Fructose 1-phosphate <=> Glycerone phosphate. D-Fructose 1-phosphate <=> Glycerone phosphate + D-Glyceraldehyde (R02568, EC 4.1.2.13). Catalysed by fructose-bisphosphate aldolase, class II: fda.
D-Mannose <=> D-Mannose 6-phosphate. Protein N(pi)-phospho-L-histidine + D-Mannose <=> Protein histidine + D-Mannose 6-phosphate (R02630, EC 2.7.1.191). Catalysed by mannose PTS system EIIA component: Bpet2831.
CTP <=> CMP. CTP + H2O <=> CMP + Diphosphate (R00515, EC 3.6.1.-). Catalysed by nucleoside triphosphate pyrophosphatase: Bpet3105.
CMP <=> Cytidine. CMP + H2O <=> Cytidine + Orthophosphate (R00511, EC 3.1.3.5). Catalysed by 5'-nucleotidase: Bpet4512; 5'/3'-nucleotidase: surE.
CDP <=> CMP. ATP + CMP <=> ADP + CDP (R00512, EC 2.7.4.25). Catalysed by CMP/dCMP kinase: cmk (Bpet1889).
dCTP <=> dUTP. dCTP + H2O <=> dUTP + Ammonia (R02325, EC 3.5.4.13). Catalysed by dCTP deaminase: dcd (Bpet4091).
dUDP <=> dUMP. ATP + dUMP <=> ADP + dUDP (R02098, EC 2.7.4.9). Catalysed by dTMP kinase: tmk.
dUTP <=> UTP. UTP + Formate <=> dUTP + CO2 + H2O (R11635, EC 1.1.98.6). Catalysed by ribonucleoside-triphosphate reductase (formate): nrdD.
CTP <=> dCTP. CTP + Formate <=> dCTP + CO2 + H2O (R11636, EC 1.1.98.6). Catalysed by ribonucleoside-triphosphate reductase (formate): nrdD.
D-Lysine <=> 6-Amino-2-oxohexanoate. D-Lysine + 2-Oxo acid <=> 6-Amino-2-oxohexanoate + D-Amino acid (R02851, EC 2.6.1.21). Catalysed by D-alanine transaminase: Bpet4806.
L-Serine <=> Dehydroalanine. L-Serine <=> Dehydroalanine + H2O (R00590, EC 4.3.1.17). Catalysed by L-serine dehydratase: sdaA.
L-Serine <=> 5,10-Methylenetetrahydromethanopterin. L-Serine + 5,6,7,8-Tetrahydromethanopterin <=> 5,10-Methylenetetrahydromethanopterin + Glycine + H2O (R09099, EC 2.1.2.1). Catalysed by glycine hydroxymethyltransferase: glyA.
N-Acetyl-D-glucosamine <=> N-Acetyl-alpha-D-glucosamine 1-phosphate. N-Acetyl-D-glucosamine + ATP <=> N-Acetyl-alpha-D-glucosamine 1-phosphate + ADP (R08968, EC 2.7.1.162, 2.7.1.-). Catalysed by N-acetylmuramate 1-kinase: Bpet0759.
Chitobiose <=> N-Acetyl-D-glucosamine. Chitobiose + H2O <=> 2 N-Acetyl-D-glucosamine (R00022, EC 3.2.1.52). Catalysed by beta-N-acetylhexosaminidase: nagZ (Bpet3257).
Uroporphyrinogen I <=> Coproporphyrinogen I. Uroporphyrinogen I <=> Coproporphyrinogen I + 4 CO2 (R04972, EC 4.1.1.37). Catalysed by uroporphyrinogen decarboxylase: hemE.
Heme <=> Heme O. Heme + H2O + trans,trans-Farnesyl diphosphate <=> Heme O + Diphosphate (R07411, EC 2.5.1.141). Catalysed by heme o synthase: ubiA1 (Bpet0177).
Heme O <=> Heme A. Heme O + H2O + 2 Acceptor <=> Heme A + 2 Reduced acceptor (R07412, EC 1.17.99.9). Catalysed by heme a synthase: ctaA (Bpet0176).
Hydroxyproline <=> L-1-Pyrroline-3-hydroxy-5-carboxylate. Hydroxyproline + NAD+ <=> L-1-Pyrroline-3-hydroxy-5-carboxylate + NADH + H+ (R03291, EC 1.5.1.2). Catalysed by pyrroline-5-carboxylate reductase: proC.
Hydroxyproline <=> L-1-Pyrroline-3-hydroxy-5-carboxylate. Hydroxyproline + NADP+ <=> L-1-Pyrroline-3-hydroxy-5-carboxylate + NADPH + H+ (R03293, EC 1.5.1.2). Catalysed by pyrroline-5-carboxylate reductase: proC.
alpha-D-Ribose 1-phosphate <=> D-Ribose 5-phosphate (R01057, EC 5.4.2.2). Catalysed by phosphomannomutase / phosphoglucomutase: pgm.
UMP <=> UTP. UTP + H2O <=> UMP + Diphosphate (R00662, EC 3.6.1.-). Catalysed by nucleoside triphosphate pyrophosphatase: Bpet3105.
UMP <=> Uridine. UMP + H2O <=> Uridine + Orthophosphate (R00963, EC 3.1.3.5). Catalysed by 5'-nucleotidase: Bpet4512; 5'/3'-nucleotidase: surE.
UMP <=> Uracil. UMP + Diphosphate <=> Uracil + 5-Phospho-alpha-D-ribose 1-diphosphate (R00966, EC 2.4.2.9). Catalysed by uracil phosphoribosyltransferase: upp (Bpet3644).
Thiamin diphosphate <=> Thiamin monophosphate. Thiamin diphosphate + H2O <=> Thiamin monophosphate + Orthophosphate (R00615, EC 3.6.1.-). Catalysed by ribosome biogenesis GTPase / thiamine phosphate phosphatase: Bpet1919.
Thiamin diphosphate <=> Thiamin triphosphate. Thiamin diphosphate + ADP <=> Thiamin triphosphate + AMP (R11319, EC 2.7.4.3). Catalysed by adenylate kinase: adk.
Inositol 1-phosphate <=> myo-Inositol. Inositol 1-phosphate + H2O <=> myo-Inositol + Orthophosphate (R01185, EC 3.1.3.25). Catalysed by myo-inositol-1(or 4)-monophosphatase: Bpet0717, suhB.
Menaquinone <=> Menaquinol. Menaquinone + H+ + NADH <=> Menaquinol + NAD+ (R02964, EC 1.6.5.2). Catalysed by NAD(P)H dehydrogenase (quinone): Bpet2092.
4-Hydroxybenzoate <=> 4-Hydroxybenzaldehyde. 4-Hydroxybenzaldehyde + NAD+ + H2O <=> 4-Hydroxybenzoate + NADH + H+ (R01293, EC 1.2.1.28). Catalysed by benzaldehyde dehydrogenase (NAD): Bpet1388.
2-Polyprenyl-6-methoxyphenol <=> 2-Polyprenyl-6-methoxy-1,4-benzoquinone. 2-Polyprenyl-6-methoxyphenol + Oxygen <=> 2-Polyprenyl-6-methoxy-1,4-benzoquinone + H2O (R08773, EC 1.14.13.-). Catalysed by 2-octaprenyl-6-methoxyphenol hydroxylase: ubiH.
2-Polyprenyl-6-methoxy-1,4-benzoquinone <=> 2-Polyprenyl-3-methyl-6-methoxy-1,4-benzoquinone. 2-Polyprenyl-6-methoxy-1,4-benzoquinone + S-Adenosyl-L-methionine <=> 2-Polyprenyl-3-methyl-6-methoxy-1,4-benzoquinone + S-Adenosyl-L-homocysteine (R08774). Catalysed by demethylmenaquinone methyltransferase / 2-methoxy-6-polyprenyl-1,4-benzoquinol methylase: ubiE1.
2-Polyprenyl-3-methyl-6-methoxy-1,4-benzoquinone <=> 2-Polyprenyl-3-methyl-5-hydroxy-6-methoxy-1,4-benzoquinone. 2-Polyprenyl-3-methyl-6-methoxy-1,4-benzoquinone + Reduced acceptor + Oxygen <=> 2-Polyprenyl-3-methyl-5-hydroxy-6-methoxy-1,4-benzoquinone + Acceptor + H2O (R08775, EC 1.14.13.-). Catalysed by 3-demethoxyubiquinol 3-hydroxylase: Bpet4032.
Links Ubiquinol and Ubiquinone. 2 Ubiquinol + Oxygen + 4 H+ <=> 2 Ubiquinone + 2 H2O + 4 H+ (R11325, EC 7.1.1.7). Catalysed by cytochrome bd ubiquinol oxidase subunit I: cydA (Bpet0456), Bpet0895, Bpet3832; cytochrome bd ubiquinol oxidase subunit II: cydB (Bpet0457), Bpet0896, Bpet3833.
Links Ubiquinol and Ubiquinone. 2 Ubiquinol + Oxygen + 8 H+ <=> 2 Ubiquinone + 2 H2O + 8 H+ (R11335, EC 7.1.1.3). Catalysed by cytochrome o ubiquinol oxidase subunit II: cyoA1 (Bpet2699), cyoA2 (Bpet3395); cytochrome o ubiquinol oxidase subunit I: cyoB1 (Bpet2700), cyoB2 (Bpet3396).
meso-2,6-Diaminoheptanedioate <=> UDP-N-acetylmuramoyl-L-alanyl-gamma-D-glutamyl-meso-2,6-diaminopimelate. ATP + UDP-N-acetylmuramoyl-L-alanyl-D-glutamate + meso-2,6-Diaminoheptanedioate <=> ADP + Orthophosphate + UDP-N-acetylmuramoyl-L-alanyl-gamma-D-glutamyl-meso-2,6-diaminopimelate (R02788, EC 6.3.2.13). Catalysed by MurE/MurF fusion protein: murE (Bpet0693).
UDP-N-acetylmuramoyl-L-alanyl-gamma-D-glutamyl-meso-2,6-diaminopimelate <=> UDP-N-acetylmuramoyl-L-alanyl-D-glutamyl-6-carboxy-L-lysyl-D-alanyl-D-alanine. ATP + UDP-N-acetylmuramoyl-L-alanyl-gamma-D-glutamyl-meso-2,6-diaminopimelate + D-Alanyl-D-alanine <=> ADP + Orthophosphate + UDP-N-acetylmuramoyl-L-alanyl-D-glutamyl-6-carboxy-L-lysyl-D-alanyl-D-alanine (R04617, EC 6.3.2.10). Catalysed by MurE/MurF fusion protein: murE.
